GCA_029023865.1 (dienerlab/2026_strain_course): pentose phosphate pathway (non-oxidative branch) II
Organism: an organism or community that the file does not name
19 reactions and 5 genes.

1. diphosphate:D-fructose-6-phosphate 1-phosphotransferase, EC 2.7.1.90
   PPi + D-fructose-6-phosphate -> Phosphate + H+ + D-fructose-1,6-bisphosphate  (cytosol)
   Genes: CP118969_1_1425
   KEGG R00764; MetaNetX MNXR106672

2. D-fructose-1,6-bisphosphate D-glyceraldehyde-3-phosphate-lyase (glycerone-phosphate-forming), EC 4.1.2.13
   D-fructose-1,6-bisphosphate <-> Glycerone-phosphate + Glyceraldehyde3-phosphate  (cytosol)
   Genes: CP118969_1_2120
   KEGG R01068; MetaNetX MNXR99459

3. Sedoheptulose 1,7-bisphosphate D-glyceraldehyde-3-phosphate-lyase, EC 4.1.2.13
   Sedoheptulose 1,7-bisphosphate <-> D-Erythrose4-phosphate + Glycerone-phosphate  (cytosol)
   Genes: CP118969_1_2120
   KEGG R01829; MetaNetX MNXR99461

4. D-Fructose 1-phosphate D-glyceraldehyde-3-phosphate-lyase, EC 4.1.2.13
   D-fructose-1-phosphate <-> Glycerone-phosphate + D-Glyceraldehyde  (cytosol)
   Genes: CP118969_1_2120
   KEGG R02568; MetaNetX MNXR99460

5. beta-D-fructose-1,6-bisphosphate D-glyceraldehyde-3-phosphate-lyase (glycerone-phosphate-forming), EC 4.1.2.13
   1,6-di-O-phosphonato-beta-D-fructofuranose <-> Glycerone-phosphate + Glyceraldehyde3-phosphate  (cytosol)
   Genes: CP118969_1_2120

6. D-Fructose 6-phosphate:D-glyceraldehyde-3-phosphate glycolaldehyde transferase, EC 2.2.1.1
   D-fructose-6-phosphate + Glyceraldehyde3-phosphate <-> D-Erythrose4-phosphate + D-Xylulose5-phosphate  (cytosol)
   Genes: CP118969_1_800
   KEGG R01067; MetaNetX MNXR106812

7. D-Ribulose-5-phosphate 3-epimerase, EC 5.1.3.1
   D-Ribulose5-phosphate <-> D-Xylulose5-phosphate  (cytosol)
   Genes: CP118969_1_2138
   KEGG R01529; MetaNetX MNXR104083

8. Sedoheptulose-7-phosphate:D-glyceraldehyde-3-phosphate glycolaldehyde transferase, EC 2.2.1.1
   Glyceraldehyde3-phosphate + Sedoheptulose7-phosphate <-> ribose-5-phosphate + D-Xylulose5-phosphate  (cytosol)
   Genes: CP118969_1_800
   MetaNetX MNXR107105

9. D-ribose-5-phosphate aldose-ketose-isomerase, EC 5.3.1.6
   ribose-5-phosphate <-> D-Ribulose5-phosphate  (cytosol)
   Genes: CP118969_1_2452
   MetaNetX MNXR106809

10. D-ribose-5-phosphate aldose-ketose-isomerase, EC 5.3.1.6
   alpha-D-Ribose 5-phosphate <-> D-Ribulose5-phosphate  (cytosol)
   Genes: CP118969_1_2452

11. sedoheptulose-7-phosphate:D-glyceraldehyde-3-phosphate glycolaldehydetransferase, EC 2.2.1.1
   ribose-5-phosphate + Aminofructose 6-phosphate <-> Sedoheptulose7-phosphate + Iminoerythrose 4-phosphate  (cytosol)
   Genes: CP118969_1_800
   MetaNetX MNXR110376

12. D-Sedoheptulose-7-phosphate:thiamin diphosphate glycolaldehydetransferase, EC 2.2.1.1
   TPP + Sedoheptulose7-phosphate <-> ribose-5-phosphate + 2-(1,2-Dihydroxyethyl)-TPP  (cytosol)
   Genes: CP118969_1_800
   MetaNetX MNXR110600

13. D-xylulose-5-phosphate:thiamin diphosphate glycolaldehydetransferase, EC 2.2.1.1
   TPP + D-Xylulose5-phosphate <-> Glyceraldehyde3-phosphate + 2-(1,2-Dihydroxyethyl)-TPP  (cytosol)
   Genes: CP118969_1_800
   KEGG R06861; MetaNetX MNXR110598

14. Sedoheptulose-7-phosphate:D-glyceraldehyde-3-phosphate glycolaldehyde transferase, EC 2.2.1.1
   Glyceraldehyde3-phosphate + Sedoheptulose7-phosphate <-> D-Xylulose5-phosphate + alpha-D-Ribose 5-phosphate  (cytosol)
   Genes: CP118969_1_800

15. beta-D-Fructose 6-phosphate:D-glyceraldehyde-3-phosphate glycolaldehyde transferase, EC 2.2.1.1
   Glyceraldehyde3-phosphate + 6-O-phosphonato-beta-D-fructofuranose <-> D-Erythrose4-phosphate + D-Xylulose5-phosphate  (cytosol)
   Genes: CP118969_1_800

16. sedoheptulose-7-phosphate:D-glyceraldehyde-3-phosphate glycolaldehydetransferase, EC 2.2.1.1
   Aminofructose 6-phosphate + alpha-D-Ribose 5-phosphate <-> Sedoheptulose7-phosphate + Iminoerythrose 4-phosphate  (cytosol)
   Genes: CP118969_1_800

17. D-Sedoheptulose-7-phosphate:thiamin diphosphate glycolaldehydetransferase, EC 2.2.1.1
   TPP + Sedoheptulose7-phosphate <-> 2-(1,2-Dihydroxyethyl)-TPP + alpha-D-Ribose 5-phosphate  (cytosol)
   Genes: CP118969_1_800

18. diphosphate:beta-D-fructose-6-phosphate 1-phosphotransferase, EC 2.7.1.90
   PPi + 6-O-phosphonato-beta-D-fructofuranose -> Phosphate + H+ + 1,6-di-O-phosphonato-beta-D-fructofuranose  (cytosol)
   Genes: CP118969_1_1425

19. Ribulose Phosphate 3 Epimerase, EC 5.1.3.1
   L-ribulose-5-phosphate <-> L-Xylulose 5-phosphate  (cytosol)
   Genes: CP118969_1_2138